Lactobacillus delbrueckii subsp. lactis DSM 20072 (Tjmoutinho/Lactobacillus): genome-scale metabolic model of Lactobacillus delbrueckii subsp. lactis DSM 20072
File 888027.8.xml in the GitHub repository Tjmoutinho/Lactobacillus.

The model has 989 reactions, 1070 metabolites and 467 genes. Metabolites by compartment: cytosol 978, extracellular 92.
The model file names no subsystems; reactions are grouped by the subsystem or pathway that their identifiers have in BiGG, VMH, KEGG or MetaCyc, so a group may be only a fragment of its pathway.

Subsystems (reactions, genes):
- Reactions with no subsystem: 268, 183
- Transport: 93, 68
- Exchange and demand reactions: 93, 0
- Purine metabolism: 48, 34
- Pyrimidine metabolism: 40, 39
- Glycolysis / Gluconeogenesis: 19, 25
- Fatty acid biosynthesis: 18, 4
- Glycine, serine and threonine metabolism: 17, 17
- Porphyrin and chlorophyll metabolism: 16, 2
- Arginine and proline metabolism: 15, 10
- Cysteine and methionine metabolism: 14, 12
- Galactose metabolism: 13, 16
- Folate biosynthesis: 12, 7
- Amino sugar and nucleotide sugar metabolism: 12, 11
- Pentose phosphate pathway: 12, 12
- Pantothenate and CoA biosynthesis: 10, 5
- Alanine, aspartate and glutamate metabolism: 10, 9
- Nicotinate and nicotinamide metabolism: 10, 8
- One carbon pool by folate: 10, 6
- Starch and sucrose metabolism: 9, 9
- Glycerophospholipid metabolism: 9, 9
- Terpenoid backbone biosynthesis: 9, 8
- Riboflavin metabolism: 8, 5
- Pyruvate metabolism: 8, 12
- Peptidoglycan biosynthesis: 7, 5
- Lysine biosynthesis: 7, 4
- Vitamin B6 metabolism: 7, 5
- Fructose and mannose metabolism: 7, 8
- Pentose and glucuronate interconversions: 7, 7
- Naphthalene degradation: 7, 4
- Streptomycin biosynthesis: 6, 7
- Propanoate metabolism: 6, 6
- Primary bile acid biosynthesis: 6, 3
- Fatty acid elongation: 6, 1
- Anthocyanin biosynthesis: 6, 1
- Histidine metabolism: 6, 7
- Ubiquinone and other terpenoid-quinone biosynthesis: 6, 0
- Tryptophan metabolism: 5, 2
- Glyoxylate and dicarboxylate metabolism: 5, 4
- Atrazine degradation: 4, 3
- Retinol metabolism: 4, 4
- Valine, leucine and isoleucine degradation: 4, 2
- Thiamine metabolism: 4, 4
- Tyrosine metabolism: 4, 6
- Sphingolipid metabolism: 3, 2
- Phenylalanine, tyrosine and tryptophan biosynthesis: 3, 5
- Geraniol degradation: 3, 1
- Chloroalkane and chloroalkene degradation: 3, 4
- Drug metabolism - cytochrome P450: 3, 3
- Glutathione metabolism: 3, 3
- Benzoate degradation: 3, 2
- D-Glutamine and D-glutamate metabolism: 3, 3
- Limonene and pinene degradation: 2, 1
- Methane metabolism: 2, 5
- beta-Alanine metabolism: 2, 2
- Ascorbate and aldarate metabolism: 2, 2
- Taurine and hypotaurine metabolism: 2, 2
- Phenylalanine metabolism: 2, 3
- Fatty Acid Degradation: 2, 4
- Steroid biosynthesis: 2, 1
- Carbon fixation in photosynthetic organisms: 2, 2
- Ether lipid metabolism: 2, 1
- superpathway of chorismate metabolism: 2, 1
- Polycyclic aromatic hydrocarbon degradation: 2, 1
- Lysine degradation: 2, 1
- D-Alanine metabolism: 2, 2
- Carotenoid biosynthesis: 2, 3
- Glycerolipid metabolism: 2, 5
- Glycosphingolipid biosynthesis - ganglio series: 2, 2
- Zeatin biosynthesis: 2, 1
- Drug metabolism - other enzymes: 2, 2
- glycine betaine biosynthesis IV (from glycine): 2, 0
- S-adenosyl-L-methionine cycle I: 1, 1
- homospermidine biosynthesis: 1, 1
- (aminomethyl)phosphonate degradation: 1, 1
- Tropane, piperidine and pyridine alkaloid biosynthesis: 1, 1
- Phosphonate and phosphinate metabolism: 1, 1
- pyruvate fermentation to opines: 1, 1
- poly(ribitol phosphate) wall teichoic acid biosynthesis I (B. subtilis): 1, 1
- fructan biosynthesis: 1, 1
- glycerol degradation I: 1, 2
- citrate lyase activation: 1, 1
- Inositol phosphate metabolism: 1, 1
- Clavulanic acid biosynthesis: 1, 1
- Synthesis and degradation of ketone bodies: 1, 1
- succinoglycan biosynthesis: 1, 2
- Butanoate metabolism: 1, 1
- rubber biosynthesis: 1, 1
- Nitrogen metabolism: 1, 1
- sophoraflavanone G biosynthesis: 1, 1
- heterolactic fermentation: 1, 1
- ATP biosynthesis: 1, 5
- Citrate cycle (TCA cycle): 1, 1
- Lipopolysaccharide biosynthesis: 1, 1
- superpathway of methylglyoxal degradation: 1, 4
- dibenzothiophene desulfurization: 1, 1
- lactose degradation II: 1, 1
- Cyanoamino acid metabolism: 1, 1
- Metabolism of xenobiotics by cytochrome P450: 1, 3
- L-methionine salvage from L-homocysteine: 1, 1
- vicianin bioactivation: 1, 1
- L-lysine biosynthesis V: 1, 1
- C5-Branched dibasic acid metabolism: 1, 1
- sedoheptulose bisphosphate bypass: 1, 4
- pentose phosphate pathway (oxidative branch) I: 1, 1
- 2'-deoxymugineic acid phytosiderophore biosynthesis: 1, 1
- superpathway of pentose and pentitol degradation: 1, 2
- enterobacterial common antigen biosynthesis: 1, 0
- L-leucine degradation I: 1, 0
- L-isoleucine degradation I: 1, 0

Biomass reaction GramPositiveBiomass auto biomass: 41.2914 ATP + 0.00793966 NAD + 0.00793966 NADP + 0.00793966 CoA + 0.00793966 FAD + 0.00793966 Pyridoxal phosphate + 0.00793966 S-Adenosyl-L-methionine + 0.261005 L-Glutamate + 0.00793966 Heme + 0.00793966 Mn2+ + 0.409331 Glycine + 0.00793966 Zn2+ + 0.267561 L-Alanine + 0.0424026 GTP + 0.323695 L-Lysine + 0.148326 L-Aspartate + 0.00793966 GSH + 0.00793966 Sulfate + 0.193398 L-Arginine + 0.0261242 CTP + 0.261005 L-Glutamine + 0.216753 L-Serine + 0.00793966 TPP + 0.00793966 Cu2+ + 0.113498 L-Methionine + 0.0282247 UTP + 0.00793966 Ca2+ + 0.0544956 L-Tryptophan + 0.176189 L-Phenylalanine + 41.257 H+ + 0.11104 L-Tyrosine + 0.056954 L-Cysteine + 0.00793966 Tetrahydrofolate + 0.00793966 Cl- + 0.34746 L-Leucine + 0.0136921 dATP + 0.00793966 Putrescine + 0.0819482 L-Histidine + 0.161028 L-Proline + 0.148326 L-Asparagine + 0.00793966 Co2+ + 0.307716 L-Valine + 0.186842 L-Threonine + 0.00793966 Calomide + 0.00793966 10-Formyltetrahydrofolate + 0.00793966 K+ + 0.00793966 Riboflavin + 0.0131815 dGTP + 0.00793966 Mg + 0.00793966 Spermidine + 0.270429 L-Isoleucine + 0.00793966 5-Methyltetrahydrofolate + 0.0131815 dCTP + 0.0136921 TTP + 0.00793966 Siroheme + 0.00180606 Bactoprenyl diphosphate + 0.00793966 Fe2+ + 0.00793966 fe3 + 0.00180606 tcam + 0.00793966 ACP + 0.00793966 2-Demethylmenaquinone 8 + 0.00793966 Menaquinone 8 + 0.00858713 phosphatidylethanolamine dioctadecanoyl + 0.00858713 Phosphatidylglycerol dioctadecanoyl + 0.00793966 Ubiquinone-8 + 0.00180606 Peptidoglycan polymer (n subunits) + 0.00180606 glycerol teichoic acid (n=45), linked, unsubstituted + 0.00180606 glycerol teichoic acid (n=45), linked, D-ala substituted + 0.00180606 glycerol teichoic acid (n=45), linked, glucose substituted + 0.00858713 Diisoheptadecanoylphosphatidylethanolamine + 0.00858713 Dianteisoheptadecanoylphosphatidylethanolamine + 0.00858713 Diisoheptadecanoylphosphatidylglycerol + 0.00858713 Dianteisoheptadecanoylphosphatidylglycerol + 0.00180606 Stearoyllipoteichoic acid (n=24), linked, unsubstituted + 0.00180606 Isoheptadecanoyllipoteichoic acid (n=24), linked, unsubstituted + 0.00180606 Anteisoheptadecanoyllipoteichoic acid (n=24), linked, unsubstituted + 0.00180606 Stearoyllipoteichoic acid (n=24), linked, glucose substituted + 0.00180606 Isoheptadecanoyllipoteichoic acid (n=24), linked, glucose substituted + 0.00180606 Anteisoheptadecanoyllipoteichoic acid (n=24), linked, glucose substituted + 0.00180606 Stearoyllipoteichoic acid (n=24), linked, N-acetyl-D-glucosamine + 0.00180606 Isoheptadecanoyllipoteichoic acid (n=24), linked, N-acetyl-D-glucosamine + 0.00180606 Anteisoheptadecanoyllipoteichoic acid (n=24), linked, N-acetyl-D-glucosamine + 0.00180606 Stearoyllipoteichoic acid (n=24), linked, D-alanine substituted + 0.00180606 Isoheptadecanoyllipoteichoic acid (n=24), linked, D-alanine substituted + 0.00180606 Anteisoheptadecanoyllipoteichoic acid (n=24), linked, D-alanine substituted + 0.00858713 Stearoylcardiolipin (B. subtilis) + 0.00858713 Isoheptadecanoylcardiolipin (B. subtilis) + 0.00858713 Anteisoheptadecanoylcardiolipin (B. subtilis) + Protein biosynthesis + DNA replication + RNA transcription => 45.354 H2O + 41.257 ADP + 41.2491 Phosphate + 0.184894 PPi + 0.00793966 Dimethylbenzimidazole + 0.00793966 Cobinamide + Biomass + 0.00793966 apo-ACP + 0.00722423 Peptidoglycan polymer (n-1 subunits)